One subsystem of GCA_000742135.1 (dienerlab/2026_strain_course), a genome-scale metabolic model of an organism or community that the file does not name: 18 reactions and 15 genes.

1. Propanoate:CoA ligase (AMP-forming), EC 6.2.1.17
   ATP + CoA + Propionate => PPi + H+ + AMP + Propionyl-CoA  (cytosol)
   Genes: KN046818_1_262
   KEGG R00925; MetaNetX MNXR106753

2. L-Leucine:2-oxoglutarate aminotransferase, EC 2.6.1.6, 2.6.1.42
   2-Oxoglutarate + L-Leucine <=> L-Glutamate + 4MOP  (cytosol)
   Genes: KN046818_1_1434 or KN046818_1_1878 or KN046818_1_301 or KN046818_1_4754
   KEGG R01090; MetaNetX MNXR96229

3. L-Valine:2-oxoglutarate aminotransferase, EC 2.6.1.6, 2.6.1.42
   2-Oxoglutarate + L-Valine <=> L-Glutamate + 3-Methyl-2-oxobutanoate  (cytosol)
   Genes: KN046818_1_1434 or KN046818_1_1878 or KN046818_1_301 or KN046818_1_4754
   KEGG R01214; MetaNetX MNXR96230

4. L-Isoleucine:2-oxoglutarate aminotransferase, EC 2.6.1.6, 2.6.1.42
   2-Oxoglutarate + L-Isoleucine <=> L-Glutamate + 3MOP  (cytosol)
   Genes: KN046818_1_1434 or KN046818_1_1878 or KN046818_1_301 or KN046818_1_4754
   KEGG R02199; MetaNetX MNXR96228

5. 2,3-Dihydroxy-3-methylbutanoate hydro-lyase, EC 4.2.1.9
   2,3-Dihydroxy-isovalerate => H2O + 3-Methyl-2-oxobutanoate  (cytosol)
   Genes: KN046818_1_2736 or KN046818_1_4755
   KEGG R01209; MetaNetX MNXR106867

6. ATP:propanoate adenylyltransferase, EC 6.2.1.17
   ATP + Propionate => PPi + Propionyladenylate  (cytosol)
   Genes: KN046818_1_262
   KEGG R01354; MetaNetX MNXR106947

7. Propionyladenylate:CoA propionyltransferase, EC 6.2.1.17
   CoA + Propionyladenylate => H+ + AMP + Propionyl-CoA  (cytosol)
   Genes: KN046818_1_262
   KEGG R00926; MetaNetX MNXR106754

8. (R)-2,3-Dihydroxy-3-methylbutanoate hydro-lyase, EC 4.2.1.9
   (2R)-2,3-dihydroxy-3-methylbutanoate => H2O + 3-Methyl-2-oxobutanoate  (cytosol)
   Genes: KN046818_1_2736 or KN046818_1_4755

9. pyruvate:pyruvate acetaldehydetransferase (decarboxylating), EC 2.2.1.6
   H+ + 2 Pyruvate => CO2 + ALCTT  (cytosol)
   Genes: (KN046818_1_1381 or KN046818_1_4577 or KN046818_1_4752 or KN046818_1_539) and KN046818_1_540
   KEGG R00006; MetaNetX MNXR106335

10. 2-Acetolactate pyruvate-lyase (carboxylating), EC 2.2.1.6
   ALCTT + TPP <=> Pyruvate + 2-Hydroxyethyl-ThPP  (cytosol)
   Genes: (KN046818_1_1381 or KN046818_1_4577 or KN046818_1_4752 or KN046818_1_539) and KN046818_1_540
   KEGG R03050; MetaNetX MNXR107912

11. pyruvate:thiamin diphosphate acetaldehydetransferase (decarboxylating), EC 1.2.4.1
   H+ + Pyruvate + TPP => CO2 + 2-Hydroxyethyl-ThPP  (cytosol)
   Genes: (KN046818_1_1381 or KN046818_1_4577 or KN046818_1_4752 or KN046818_1_539) and (KN046818_1_540 or KN046818_1_722) and KN046818_1_721
   KEGG R00014; MetaNetX MNXR102428

12. (S)-2-Aceto-2-hydroxybutanoate pyruvate-lyase (carboxylating), EC 2.2.1.6
   2-Hydroxyethyl-ThPP + 2-Oxobutyrate <=> TPP + 2-Aceto-2-hydroxybutanoate  (cytosol)
   Genes: (KN046818_1_1381 or KN046818_1_4577 or KN046818_1_4752 or KN046818_1_539) and KN046818_1_540

13. (S)-2-Acetolactate pyruvate-lyase (carboxylating), EC 2.2.1.6
   TPP + (2S)-2-hydroxy-2-methyl-3-oxobutanoate <=> Pyruvate + 2-Hydroxyethyl-ThPP  (cytosol)
   Genes: (KN046818_1_1381 or KN046818_1_4577 or KN046818_1_4752 or KN046818_1_539) and KN046818_1_540

14. pyruvate:2-oxobutanoate acetaldehydetransferase (decarboxylating), EC 2.2.1.6
   H+ + Pyruvate + 2-Oxobutyrate => CO2 + 2-Aceto-2-hydroxybutanoate  (cytosol)
   Genes: (KN046818_1_1381 or KN046818_1_4577 or KN046818_1_4752 or KN046818_1_539) and KN046818_1_540

15. ketol-acid reductoisomerase (2-Acetolactate), EC 1.1.1.86
   H+ + NADPH + 2-Aceto-2-hydroxybutanoate <=> NADP + 2,3-Dihydroxy-3-methylvalerate  (cytosol)
   Genes: KN046818_1_4758

16. (R)-2,3-Dihydroxy-3-methylpentanoate hydro-lyase, EC 4.2.1.9
   2,3-Dihydroxy-3-methylvalerate => H2O + 3MOP  (cytosol)
   Genes: KN046818_1_2736 or KN046818_1_4755

17. dihydroxy-acid dehydratase (2,3-dihydroxy-3-methylpentanoate), EC 4.2.1.9
   2,3-Dihydroxy-3-methylvalerate => H2O + (R)-2-Oxo-3-methylpentanoate  (cytosol)
   Genes: KN046818_1_2736 or KN046818_1_4755

18. pyruvate:pyruvate acetaldehydetransferase (decarboxylating), EC 2.2.1.6
   H+ + 2 Pyruvate => CO2 + (2S)-2-hydroxy-2-methyl-3-oxobutanoate  (cytosol)
   Genes: (KN046818_1_1381 or KN046818_1_4577 or KN046818_1_4752 or KN046818_1_539) and KN046818_1_540

Subsystem: L-isoleucine biosynthesis IV